One subsystem of Generic genome-scale metabolic model of Homo sapiens (saracardoso/Metabolic_Models), a genome-scale metabolic model of Homo sapiens: 17 reactions and 27 genes.

- ATP + glyceraldehyde → ADP + GAP + H+ in the cytosol. HMR_0454 (EC 2.7.1.28), no gene assigned. PMID 12125098. KEGG R01059; MetaNetX MNXR104940.
- D-glucitol + NAD+ ⇌ fructose + H+ + NADH in the cytosol. HMR_4315 (EC 1.1.1.14), encoded by SORD. KEGG R00875; MetaNetX MNXR104283.
- ATP + fructose → ADP + fructose-6-phosphate + H+ in the cytosol. HMR_4319 (EC 2.7.1.1), encoded by HKDC1 or HK1 or HK2 or HK3. PMID 16906315, 7061426, 7150652, 8717435. KEGG R00760; MetaNetX MNXR100614.
- ATP + fructose-6-phosphate → ADP + fructose-2,6-bisphosphate + H+ in the cytosol. HMR_4297 (EC 2.7.1.105), encoded by PFKFB4 or PFKFB2 or PFKFB1 or PFKFB3. PMID 7506254, 7688733. KEGG R00757; MetaNetX MNXR102508.
- fructose-2,6-bisphosphate + H2O → fructose-6-phosphate + Pi in the cytosol. HMR_4706 (EC 3.1.3.46, 3.1.3.11), encoded by TIGAR or DLX4 or PFKFB4 or PFKFB2 or PFKFB1 or PFKFB3. PMID 11245921, 12379646, 15170386, 15581487, 16316985, 2837207. KEGG R00763; MetaNetX MNXR106671, MNXR99466.
- fructose-6-phosphate ⇌ mannose-6-phosphate in the cytosol. HMR_4383 (EC 5.3.1.8), encoded by MPI. PMID 10571009, 12231825, 15033941, 2085314, 7702210, 8381960. KEGG R00772; MetaNetX MNXR101382, MNXR106679.
- mannose-6-phosphate → mannose-1-phosphate in the cytosol. HMR_4385 (EC 5.4.2.8), encoded by POLR3H or PMM1 or PMM2. PMID 10593562, 12889654, 15361947. KEGG R01818; MetaNetX MNXR101729.
- GDP + H+ + mannose-1-phosphate → GDP-mannose + Pi in the cytosol. HMR_4386 (EC 2.7.7.22, 2.7.7.13), encoded by GMPPA or RNF123 or GMPPB or AMIGO3. PMID 13876695. KEGG R00883; MetaNetX MNXR101376.
- GDP-mannose → GDP-4-dehydro-6-deoxy-D-mannose + H2O in the cytosol. HMR_4399 (EC 4.2.1.47), encoded by GMDS. PMID 9893952. KEGG R00888; MetaNetX MNXR100377.
- GDP-4-dehydro-6-deoxy-D-mannose + H+ + NADH → GDP-L-fucose + NAD+ in the cytosol. HMR_4400 (EC 1.1.1.271), encoded by GFUS. PMID 10410995, 2428310, 9603974. KEGG R05692; MetaNetX MNXR100108, MNXR105384.
- GDP-L-fucose + PPi ⇌ GTP + H+ + L-fucose-1-phosphate in the cytosol. HMR_4401 (EC 2.7.7.30), encoded by TNNI3K or FPGT or FPGT-TNNI3K. PMID 5646162, 6251080. KEGG R01951; MetaNetX MNXR99061.
- 6-deoxy-L-galactose + ATP ⇌ ADP + H+ + L-fucose-1-phosphate in the cytosol. HMR_4402 (EC 2.7.1.52), encoded by FCSK. PMID 12056818, 12413479. KEGG R03161; MetaNetX MNXR107992, MNXR99595.
- GDP-4-dehydro-6-deoxy-D-mannose + H+ + NADPH → GDP-L-fucose + NADP+ in the cytosol. HMR_8768 (EC 1.1.1.271), encoded by GFUS. KEGG R05692; MetaNetX MNXR100108.
- GTP + H+ + mannose-1-phosphate → GDP-mannose + PPi in the cytosol. HMR_4387 (EC 2.7.7.13), encoded by GMPPA or GMPPB or AMIGO3. PMID 10025667, 8549746, 9451026. KEGG R00885; MetaNetX MNXR101375.
- D-glucitol + NADP+ ⇌ glucose + H+ + NADPH in the cytosol. HMR_4316 (EC 1.1.1.21), encoded by AKR1B1 or AKR1B10. KEGG R01787; MetaNetX MNXR104287.
- D-glucitol + NAD+ ⇌ glucose + H+ + NADH in the cytosol. Aldehyde Reductase (EC 1.1.1.21), no gene assigned. PMID 9537432. MetaNetX MNXR103511.
- ATP + mannose → ADP + H+ + mannose-6-phosphate in the cytosol. HMR_4490 (EC 2.7.1.1), encoded by HKDC1 or HK1 or HK2 or HK3. PMID 16906315, 7061426, 7150652, 8717435. KEGG R01326; MetaNetX MNXR95795.

Subsystem: Fructose and mannose metabolism